Histidine metabolism in Bacteroides clarus YIT 12056
Subsystem of AGORA 1.03 Bacteroides clarus YIT 12056, a genome-scale metabolic model of Bacteroides clarus YIT 12056. It holds 15 reactions and 16 genes.

- ATP + 5-Phospho-alpha-D-ribose 1-diphosphate → Diphosphate + 1-(5-Phosphoribosyl)-ATP in the cytosol. ATP phosphoribosyltransferase (EC 2.4.2.17), encoded by 762984.3.peg.1351 or 762984.3.peg.275.
- H2O + 1-(5-Phosphoribosyl)-ATP → H+ + Diphosphate + 1-(5-Phosphoribosyl)-AMP in the cytosol. phosphoribosyl-ATP pyrophosphatase (EC 3.6.1.31), encoded by g.3280.peg.761 and g.3280.peg.761.
- H2O + 1-(5-Phosphoribosyl)-AMP → 1-(5-Phosphoribosyl)-5-[(5-phosphoribosylamino)methylideneamino]imidazole-4-carboxamide in the cytosol. phosphoribosyl-AMP cyclohydrolase (EC 3.5.4.19), encoded by g.3280.peg.761 and g.3280.peg.761.
- 1-(5-Phosphoribosyl)-5-[(5-phosphoribosylamino)methylideneamino]imidazole-4-carboxamide ⇌ 5-[(5-phospho-1-deoxyribulos-1-ylamino)methylideneamino]-1-(5-phosphoribosyl)imidazole-4-carboxamide in the cytosol. 1-(5-phosphoribosyl)-5-[(5-phosphoribosylamino)methylideneamino)imidazole-4-carboxamide isomerase (EC 5.3.1.16), encoded by g.3280.peg.131.
- L-glutamine + 5-[(5-phospho-1-deoxyribulos-1-ylamino)methylideneamino]-1-(5-phosphoribosyl)imidazole-4-carboxamide → 5-Amino-1-(5-Phospho-D-ribosyl)imidazole-4-carboxamide + D-erythro-1-(Imidazol-4-yl)glycerol 3-phosphate + L-glutamate(1-) + H+ in the cytosol. Imidazole-glycerol-3-phosphate synthase (EC 2.4.2.-, 4.1.3.-, 4.3.2.), encoded by 762984.3.peg.1350.
- D-erythro-1-(Imidazol-4-yl)glycerol 3-phosphate → H2O + 3-(Imidazol-4-yl)-2-oxopropyl phosphate in the cytosol. imidazoleglycerol-phosphate dehydratase (EC 4.2.1.19), encoded by 762984.3.peg.278.
- 2-Oxoglutarate + L-Histidinol phosphate ⇌ L-glutamate(1-) + 3-(Imidazol-4-yl)-2-oxopropyl phosphate in the cytosol. Histidinol-phosphate aminotransferase (EC 2.6.1.9), encoded by 762984.3.peg.277.
- H2O + L-Histidinol phosphate → L-Histidinol + phosphate in the cytosol. histidinol-phosphatase (EC 3.1.3.15), encoded by 762984.3.peg.2304 or 762984.3.peg.278 or 762984.3.peg.307.
- H2O + L-Histidinol + 2 NAD+ → 3 H+ + L-histidine + 2 NADH in the cytosol. histidinol dehydrogenase (EC 1.1.1.23), encoded by 762984.3.peg.1353 or 762984.3.peg.276.
- L-histidine → Ammonium + Urocanate in the cytosol. Histidase, encoded by g.3280.peg.1627.
- H2O + Urocanate → 4-Imidazolone-5-propanoate in the cytosol. Urocanase (EC 4.2.1.49), encoded by g.3280.peg.1056.
- 4-Imidazolone-5-propanoate + H2O → N-Formimidoyl-L-glutamate + H+ in the cytosol. Imidazolonepropionase (EC 3.5.2, 3.5.2.7), encoded by g.3280.peg.1097.
- N-Formimidoyl-L-glutamate + H2O + H+ → Formamide + L-glutamate(1-) in the cytosol. formimidoylglutamase (EC 3.5.3.8), encoded by g.3280.peg.1374.
- L-Histidinol + NAD+ ⇌ H+ + L-Histidinal + NADH in the cytosol. L-histidinol:NAD+ oxidoreductase, encoded by g.3280.peg.1050 or g.3280.peg.1050.
- H2O + L-Histidinal + NAD+ → 2 H+ + L-histidine + NADH in the cytosol. L-histidinal:NAD+ oxidoreductase, encoded by g.3280.peg.1050 or g.3280.peg.1050.